One subsystem of Model Exported from COBRA Toolbox (Porthmeus/MeMoMe), a genome-scale metabolic model of an organism or community that the file does not name: 1 reaction.

Boundary reactions, extracellular space, leaves the system: Ethanol.

Subsystem: (96) Exchange Reaction- Alcohols